One subsystem of AGORA2 Escherichia coli O157 H7 str EC4191, a genome-scale metabolic model of Escherichia coli O157 H7 str EC4191, version 2.01: 4 reactions and 4 genes.

reaction | equation | compartment | EC | gene rule | PMID
Carnityl-CoA dehydratse | L-Carnitinyl-CoA ⇌ crotonobetainyl-CoA + H2O | cytosol | 4.2.1.149 | EC4191_RS0112075 | -
2,3-dihydroxybenzoate adenylate synthase | 2,3-Dihydroxybenzoate + ATP + H+ → (2,3-Dihydroxybenzoyl)adenylate + Diphosphate | cytosol | 2.7.7.58 | EC4191_RS0105960 | -
NADPH protein-disulfide oxidoreductase | NADP+ + Protein dithiol ⇌ H+ + NADPH + Protein disulfide | cytosol | - | EC4191_RS0115700 | -
Peptide-methionine thioredoxin-disulfide S-oxidoreductase | H2O + Peptide-L-methionine + Oxidized thioredoxin ⇌ Peptide-L-methionine (R)-S-oxide + Reduced thioredoxin | cytosol | - | EC4191_RS0116275 | -

Genes: EC4191_RS0112075, EC4191_RS0105960, EC4191_RS0115700, EC4191_RS0116275

Subsystem: Others